Membrane Lipid Metabolism in Salmonella enterica subsp. enterica serovar Typhimurium str. LT2
Subsystem of STM_v1_0 (opencobra/m_model_collection), a genome-scale metabolic model of Salmonella enterica subsp. enterica serovar Typhimurium str. LT2. It holds 31 reactions and 14 genes.
The model file names no subsystems; reactions are grouped by the subsystem or pathway that their identifiers have in BiGG, VMH, KEGG or MetaCyc, so a group may be only a fragment of its pathway.

1. acyl CoA dehydrogenase butanoyl CoA (ACOAD1f), EC 1.3.3.6, 1.3.8.1, 1.3.8.7
   Flavin-adenine-dinucleotide-oxidized + Butanoyl-CoA <-> Crotonoyl-CoA + Flavin-adenine-dinucleotide-reduced  (cytosol)
   Genes: yafH [STM0309]

2. 3 hydroxyacyl CoA dehydratase 3 hydroxybutanoyl CoA (ECOAH1), EC 4.2.1.150, 4.2.1.17, 4.2.1.55
   S-3-Hydroxybutanoyl-CoA <-> H2O + Crotonoyl-CoA  (cytosol)
   Genes: fadB [STM3983] or yfcX [STM2388]

3. acyl CoA dehydrogenase hexanoyl CoA (ACOAD2f), EC 1.3.99.3
   Hexanoyl-CoA-n-C60CoA + Flavin-adenine-dinucleotide-oxidized <-> Flavin-adenine-dinucleotide-reduced + trans-Hex-2-enoyl-CoA  (cytosol)
   Genes: yafH [STM0309]

4. acyl CoA dehydrogenase octanoyl CoA (ACOAD3f), EC 1.3.3.6, 1.3.8.7, 1.3.8.8
   Octanoyl-CoA-n-C80CoA + Flavin-adenine-dinucleotide-oxidized <-> trans-Oct-2-enoyl-CoA + Flavin-adenine-dinucleotide-reduced  (cytosol)
   Genes: yafH [STM0309]

5. acyl CoA dehydrogenase decanoyl CoA (ACOAD4f), EC 1.3.99.3
   Flavin-adenine-dinucleotide-oxidized + Decanoyl-CoA-n-C100CoA <-> Flavin-adenine-dinucleotide-reduced + trans-Dec-2-enoyl-CoA  (cytosol)
   Genes: yafH [STM0309]

6. 3 hydroxyacyl CoA dehydratase 3 hydroxydecanoyl CoA (ECOAH4), EC 4.2.1.17, 4.2.1.74
   S-3-Hydroxydecanoyl-CoA <-> H2O + trans-Dec-2-enoyl-CoA  (cytosol)
   Genes: fadB [STM3983] or yfcX [STM2388]

7. acyl CoA dehydrogenase dodecanoyl CoA (ACOAD5f), EC 1.3.3.6, 1.3.8.7, 1.3.8.8
   Dodecanoyl-CoA-n-C120CoA + Flavin-adenine-dinucleotide-oxidized <-> Flavin-adenine-dinucleotide-reduced + trans-Dodec-2-enoyl-CoA  (cytosol)
   Genes: yafH [STM0309]

8. 3 hydroxyacyl CoA dehydratase 3 hydroxydodecanoyl CoA (ECOAH5), EC 4.2.1.17, 4.2.1.74
   S-3-Hydroxydodecanoyl-CoA <-> H2O + trans-Dodec-2-enoyl-CoA  (cytosol)
   Genes: fadB [STM3983] or yfcX [STM2388]

9. acyl CoA dehydrogenase tetradecanoyl CoA (ACOAD6f), EC 1.3.3.6, 1.3.8.7, 1.3.8.8
   Tetradecanoyl-CoA-n-C140CoA + Flavin-adenine-dinucleotide-oxidized <-> Flavin-adenine-dinucleotide-reduced + trans-Tetradec-2-enoyl-CoA  (cytosol)
   Genes: yafH [STM0309]

10. acyl CoA dehydrogenase hexadecanoyl CoA (ACOAD7f), EC 1.3.3.6, 1.3.8.7, 1.3.8.8
   Palmitoyl-CoA-n-C160CoA + Flavin-adenine-dinucleotide-oxidized <-> trans-Hexadec-2-enoyl-CoA + Flavin-adenine-dinucleotide-reduced  (cytosol)
   Genes: yafH [STM0309]

11. acyl CoA dehydrogenase octadecanoyl CoA (ACOAD8f)
   Flavin-adenine-dinucleotide-oxidized + Stearoyl-CoA-n-C180CoA <-> trans-Octadec-2-enoyl-CoA + Flavin-adenine-dinucleotide-reduced  (cytosol)
   Genes: yafH [STM0309]

12. 3 hydroxyacyl CoA dehydratase 3 hydroxyoctadecanoyl CoA (ECOAH8), EC 4.2.1.134, 4.2.1.17
   S-3-Hydroxyoctadecanoyl-CoA <-> trans-Octadec-2-enoyl-CoA + H2O  (cytosol)
   Genes: fadB [STM3983] or yfcX [STM2388]

13. 3 hydroxyacyl CoA dehydratase 3 hydroxyhexadecanoyl CoA (ECOAH7), EC 4.2.1.17, 4.2.1.74
   S-3-Hydroxyhexadecanoyl-CoA <-> H2O + trans-Hexadec-2-enoyl-CoA  (cytosol)
   Genes: fadB [STM3983] or yfcX [STM2388]

14. 3 hydroxyacyl CoA dehydratase 3 hydroxytetradecanoyl CoA (ECOAH6), EC 4.2.1.17, 4.2.1.74
   S-3-Hydroxytetradecanoyl-CoA <-> H2O + trans-Tetradec-2-enoyl-CoA  (cytosol)
   Genes: fadB [STM3983] or yfcX [STM2388]

15. 3 hydroxyacyl CoA dehydratase 3 hydroxyoctanoyl CoA (ECOAH3), EC 4.2.1.17, 4.2.1.74
   S-3-Hydroxyoctanoyl-CoA <-> H2O + trans-Oct-2-enoyl-CoA  (cytosol)
   Genes: yfcX [STM2388] or fadB [STM3983]

16. 3 hydroxyacyl CoA dehydratase 3 hydroxyhexanoyl CoA (ECOAH2), EC 4.2.1.17, 4.2.1.74
   S-3-Hydroxyhexanoyl-CoA <-> H2O + trans-Hex-2-enoyl-CoA  (cytosol)
   Genes: fadB [STM3983] or yfcX [STM2388]

17. 3 hydroxyacyl CoA dehydrogenase acetoacetyl CoA (HACD1i), EC 1.1.1.35
   S-3-Hydroxybutanoyl-CoA + Nicotinamide-adenine-dinucleotide -> H + Nicotinamide-adenine-dinucleotide--reduced + Acetoacetyl-CoA  (cytosol)
   Genes: fadB [STM3983] or yfcX [STM2388]

18. 3 ketoacyl CoA thiolase (KAT1), EC 2.3.1.9
   Acetoacetyl-CoA + Coenzyme-A -> 2 Acetyl-CoA  (cytosol)
   Genes: yfcY [STM2389] or fadA [STM3982]

19. acetyl CoA carboxylase (ACCOAC), EC 6.4.1.2
   Acetyl-CoA + ATP + Bicarbonate -> Phosphate + H + ADP + Malonyl-CoA  (cytosol)
   Genes: accA [STM0232] and accD [STM2366] and accB [STM3379] and accC [STM3380]

20. Malonyl CoA ACP transacylase (MCOATA), EC 2.3.1.-, 2.3.1.0, 2.3.1.39
   apoprotein-acyl-carrier-protein + Malonyl-CoA <-> Coenzyme-A + Malonyl-acyl-carrier-protein  (cytosol)
   Genes: acpP [STM1196] and fabD [STM1194]

21. Acetyl CoA ACP transacylase (ACOATA), EC 2.3.1.-, 2.3.1.179, 2.3.1.180
   Acetyl-CoA + apoprotein-acyl-carrier-protein <-> Coenzyme-A + Acetyl-ACP  (cytosol)
   Genes: acpP [STM1196] and fabH [STM1193]

22. beta ketoacyl ACP synthase (KAS14), EC 2.3.1.-, 2.3.1.179, 2.3.1.180
   H + Malonyl-acyl-carrier-protein + Acetyl-ACP -> Acetoacetyl-ACP + CO2 + apoprotein-acyl-carrier-protein  (cytosol)
   Genes: fabB [STM2378] or fabF [STM1197]

23. beta ketoacyl ACP synthase 2 (KAS15), EC 2.3.1.180
   Acetyl-CoA + H + Malonyl-acyl-carrier-protein -> Acetoacetyl-ACP + CO2 + Coenzyme-A  (cytosol)
   Genes: fabH [STM1193]

24. Malonyl ACP decarboxylase (MACPD), EC 2.3.1, 4.1.1.87
   H + Malonyl-acyl-carrier-protein -> CO2 + Acetyl-ACP  (cytosol)
   Genes: fabB [STM2378]

25. 3 hydroxyacyl CoA dehydrogenase 3 oxohexanoyl CoA (HACD2i), EC 1.1.1.211, 1.1.1.35
   S-3-Hydroxyhexanoyl-CoA + Nicotinamide-adenine-dinucleotide -> H + Nicotinamide-adenine-dinucleotide--reduced + 3-Oxohexanoyl-CoA  (cytosol)
   Genes: fadB [STM3983] or yfcX [STM2388]

26. 3 hydroxyacyl CoA dehydrogenase 3 oxooctanoyl CoA (HACD3i), EC 1.1.1.211, 1.1.1.35
   Nicotinamide-adenine-dinucleotide + S-3-Hydroxyoctanoyl-CoA -> H + 3-Oxooctanoyl-CoA + Nicotinamide-adenine-dinucleotide--reduced  (cytosol)
   Genes: yfcX [STM2388] or fadB [STM3983]

27. 3 hydroxyacyl CoA dehydrogenase 3 oxodecanoyl CoA (HACD4i), EC 1.1.1.211, 1.1.1.35
   Nicotinamide-adenine-dinucleotide + S-3-Hydroxydecanoyl-CoA -> 3-Oxodecanoyl-CoA + H + Nicotinamide-adenine-dinucleotide--reduced  (cytosol)
   Genes: fadB [STM3983] or yfcX [STM2388]

28. 3 hydroxyacyl CoA dehydrogenase 3 oxododecanoyl CoA (HACD5i), EC 1.1.1.211, 1.1.1.35
   S-3-Hydroxydodecanoyl-CoA + Nicotinamide-adenine-dinucleotide -> 3-Oxododecanoyl-CoA + H + Nicotinamide-adenine-dinucleotide--reduced  (cytosol)
   Genes: fadB [STM3983] or yfcX [STM2388]

29. 3 hydroxyacyl CoA dehydrogenase 3 oxotetradecanoyl CoA (HACD6i), EC 1.1.1.211, 1.1.1.35
   S-3-Hydroxytetradecanoyl-CoA + Nicotinamide-adenine-dinucleotide -> 3-Oxotetradecanoyl-CoA + H + Nicotinamide-adenine-dinucleotide--reduced  (cytosol)
   Genes: fadB [STM3983] or yfcX [STM2388]

30. 3 hydroxyacyl CoA dehydrogenase 3 oxohexadecanoyl CoA (HACD7i), EC 1.1.1.211, 1.1.1.35
   Nicotinamide-adenine-dinucleotide + S-3-Hydroxyhexadecanoyl-CoA -> H + 3-Oxohexadecanoyl-CoA + Nicotinamide-adenine-dinucleotide--reduced  (cytosol)
   Genes: fadB [STM3983] or yfcX [STM2388]

31. 3 hydroxyacyl CoA dehydrogenase 3 oxooctadecanoyl CoA (HACD8i), EC 1.1.1.35
   S-3-Hydroxyoctadecanoyl-CoA + Nicotinamide-adenine-dinucleotide -> 3-Oxooctadecanoyl-CoA + H + Nicotinamide-adenine-dinucleotide--reduced  (cytosol)
   Genes: fadB [STM3983] or yfcX [STM2388]